One subsystem of AGORA 1.03 Clostridium methoxybenzovorans SR3, a genome-scale metabolic model of Clostridium methoxybenzovorans SR3: 16 reactions and 36 genes.

- 5-amino-1-(5-phospho-D-ribosyl)imidazole-4-carboxylate + H+ => 5-amino-1-(5-phospho-D-ribosyl)imidazole + CO2 in the cytosol. 5aizc decarboxylase, encoded by (unknown gene and g.209093.CDS.5047) or g.209093.CDS.5047.
- Adenosine + H2O + H+ => Inosine + Ammonium in the cytosol. Adenosine Deaminase (EC 3.5.4.4), encoded by g.209093.CDS.1446.
- Inosine + phosphate <=> Hypoxanthine + alpha-D-Ribose 1-phosphate in the cytosol. Purine-Nucleoside Phosphorylase (Inosine) (EC 2.4.2.1, 2.4.2.15), encoded by g.209093.CDS.1668 or g.209093.CDS.2988.
- Deoxyinosine + phosphate <=> 2-Deoxy-D-ribose 1-phosphate + Hypoxanthine in the cytosol. Purine-Nucleoside Phosphorylase (Deoxyinosine) (EC 2.4.2.1, 2.4.2.4), encoded by g.209093.CDS.1668 or g.209093.CDS.2988.
- 2-deoxyadenosine + phosphate <=> 2-Deoxy-D-ribose 1-phosphate + Adenine in the cytosol. Purine-Nucleoside Phosphorylase (Deoxyadenosine) (EC 2.4.2.1), encoded by g.209093.CDS.1668 or g.209093.CDS.2988.
- Deoxyguanosine + phosphate <=> 2-Deoxy-D-ribose 1-phosphate + Guanine in the cytosol. Purine-Nucleoside Phosphorylase (Deoxyguanosine) (EC 2.4.2.1, 2.4.2.4), encoded by g.209093.CDS.2988 or g.209093.CDS.1668.
- Guanine + H2O + H+ => Ammonium + Xanthine in the cytosol. Guanine Deaminase (EC 3.5.4.3), encoded by (g.209093.CDS.4610 or g.209093.CDS.1889 or g.209093.CDS.5625) or g.209093.CDS.1446.
- Diphosphate + Xanthosine 5-phosphate <=> 5-Phospho-alpha-D-ribose 1-diphosphate + Xanthine in the cytosol. Xanthine phosphoribosyltransferase, reversible, encoded by g.209093.CDS.5387 or g.209093.CDS.5529.
- H2O + NAD+ + Xanthine => H+ + NADH + Urate in the cytosol. Xanthine:NAD+ Oxidoreductase, encoded by (g.209093.CDS.5603 or g.209093.CDS.2367 or g.209093.CDS.2088 or g.209093.CDS.4084 or g.209093.CDS.3137 or g.209093.CDS.4850 or g.209093.CDS.5258 or g.209093.CDS.2470 or g.209093.CDS.5908) and (g.209093.CDS.2608 or g.209093.CDS.4239 or g.209093.CDS.5076 or g.209093.CDS.5698 or g.209093.CDS.5312) and (g.209093.CDS.2730 or g.209093.CDS.5319 or g.209093.CDS.4401 or g.209093.CDS.3159).
- Guanosine + phosphate <=> Guanine + alpha-D-Ribose 1-phosphate in the cytosol. Purine-Nucleoside Phosphorylase (Guanosine) (EC 2.4.2.1, 2.4.2.15), encoded by g.209093.CDS.1668 or g.209093.CDS.2988.
- Adenosine + H2O => Adenine + D-ribose in the cytosol. adenosine hydrolase (EC 3.2.2.1, 3.2.2.7, 3.2.2.8), encoded by (g.209093.CDS.6594 or g.209093.CDS.4262 or g.209093.CDS.1003) or g.209093.CDS.4480.
- allantoate + H2O + 2 H+ => CO2 + Ammonium + Ureidoglycine in the cytosol. allantoate amidinohydrolase decarboxylating, encoded by g.209093.CDS.4935.
- H2O + Ureidoglycine <=> Ammonium + (-)-Ureidoglycolate in the cytosol. Ureidoglycine aminohydrolase, encoded by g.209093.CDS.4935 or (g.209093.CDS.991 or g.209093.CDS.6800).
- NAD+ + (-)-Ureidoglycolate => H+ + NADH + Oxalureate in the cytosol. ureidoglycolate dehydrogenase (EC 1.1.1.154, 1.1.1.350), encoded by g.209093.CDS.4619 or g.209093.CDS.4619.
- NADP+ + (-)-Ureidoglycolate <=> H+ + NADPH + Oxalureate in the cytosol. (S)-urdglyc[c]:nad[c]P+ oxidoreductase, encoded by g.209093.CDS.4619 or g.209093.CDS.4619.
- H2O + IMP => Inosine + phosphate in the cytosol. 5-Nucleotidase (IMP) (EC 3.1.3.5, 3.1.3.99), encoded by g.209093.CDS.1031.

Subsystem: Purine catabolism